A KEGG organism pathway
Organism: Acinetobacter guillouiae (Prokaryotes > Bacteria > other Gammaproteobacteria > Acinetobacter)
Genes are placed on KEGG's reference pathway by orthology. The organism may not use every step.

Reaction sequence 1
(1) Acetyl-CoA + Oxaloacetate <=> Citrate. Citrate + CoA <=> Acetyl-CoA + H2O + Oxaloacetate (R00351, EC 2.3.3.1, 2.3.3.5). Catalysed by citrate synthase: gltA (AS4_32160); 2-methylcitrate synthase: prpC (AS4_20230).
(2) Citrate => Isocitrate. Citrate <=> cis-Aconitate + H2O (R01325, EC 4.2.1.3). Catalysed by aconitate hydratase: acnA (AS4_05720); aconitate hydratase 2 / 2-methylisocitrate dehydratase: acnB (AS4_19240). Then: Isocitrate <=> cis-Aconitate + H2O (R01900, EC 4.2.1.3). Catalysed by aconitate hydratase: acnA; aconitate hydratase 2 / 2-methylisocitrate dehydratase: acnB. Alternatively: Citrate <=> Isocitrate (R01324, EC 4.2.1.3). Catalysed by aconitate hydratase: acnA; aconitate hydratase 2 / 2-methylisocitrate dehydratase: acnB.
(3) Isocitrate => 2-Oxoglutarate. Isocitrate + NADP+ <=> Oxalosuccinate + NADPH + H+ (R01899, EC 1.1.1.42). Catalysed by isocitrate dehydrogenase: icd (AS4_30710), idh (AS4_30740). Then: Oxalosuccinate <=> 2-Oxoglutarate + CO2 (R00268, EC 1.1.1.42). Catalysed by isocitrate dehydrogenase: icd, idh. Alternatively: Isocitrate + NADP+ <=> 2-Oxoglutarate + CO2 + NADPH + H+ (R00267, EC 1.1.1.42). Catalysed by isocitrate dehydrogenase: icd, idh.
(4) 2-Oxoglutarate + Enzyme N6-(lipoyl)lysine => [Dihydrolipoyllysine-residue succinyltransferase] S-succinyldihydrolipoyllysine. 2-Oxoglutarate + Thiamin diphosphate <=> 3-Carboxy-1-hydroxypropyl-ThPP + CO2 (R00621, EC 1.2.4.2). Catalysed by 2-oxoglutarate dehydrogenase E1 component: sucA (AS4_32110). Then: 3-Carboxy-1-hydroxypropyl-ThPP + Enzyme N6-(lipoyl)lysine <=> [Dihydrolipoyllysine-residue succinyltransferase] S-succinyldihydrolipoyllysine + Thiamin diphosphate (R03316, EC 1.2.4.2). Catalysed by 2-oxoglutarate dehydrogenase E1 component: sucA. Alternatively: 2-Oxoglutarate + Enzyme N6-(lipoyl)lysine <=> [Dihydrolipoyllysine-residue succinyltransferase] S-succinyldihydrolipoyllysine + CO2 (R01700, EC 1.2.4.2). Catalysed by 2-oxoglutarate dehydrogenase E1 component: sucA.
(5) [Dihydrolipoyllysine-residue succinyltransferase] S-succinyldihydrolipoyllysine => Succinyl-CoA + Enzyme N6-(dihydrolipoyl)lysine. Succinyl-CoA + Enzyme N6-(dihydrolipoyl)lysine <=> CoA + [Dihydrolipoyllysine-residue succinyltransferase] S-succinyldihydrolipoyllysine (R02570, EC 2.3.1.61). Catalysed by 2-oxoglutarate dehydrogenase E2 component (dihydrolipoamide succinyltransferase): sucB (AS4_32100).
(6) Enzyme N6-(dihydrolipoyl)lysine => Enzyme N6-(lipoyl)lysine. Enzyme N6-(dihydrolipoyl)lysine + NAD+ <=> Enzyme N6-(lipoyl)lysine + NADH + H+ (R07618, EC 1.8.1.4). Catalysed by dihydrolipoyl dehydrogenase: AS4_05230, lpd (AS4_32090), acoD (AS4_33540).
(7) Succinyl-CoA <=> Succinate. ATP + Succinate + CoA <=> ADP + Orthophosphate + Succinyl-CoA (R00405, EC 6.2.1.5). Catalysed by succinyl-CoA synthetase alpha subunit: sucD (AS4_32070); succinyl-CoA synthetase beta subunit: sucC (AS4_32080). Alternatively: Succinyl-CoA + Acetate <=> Acetyl-CoA + Succinate (R10343, EC 2.8.3.18). Catalysed by succinyl-CoA:acetate CoA-transferase: AS4_40760.
(8) Succinate <=> Fumarate. Quinone + Succinate <=> Hydroquinone + Fumarate (R02164, EC 1.3.5.1). Catalysed by succinate dehydrogenase flavoprotein subunit: sdhA (AS4_32130); succinate dehydrogenase iron-sulfur subunit: sdhB (AS4_32120); succinate dehydrogenase cytochrome b subunit: sdhC (AS4_32150); succinate dehydrogenase membrane anchor subunit: sdhD (AS4_32140).
(9) Fumarate <=> (S)-Malate. (S)-Malate <=> Fumarate + H2O (R01082, EC 4.2.1.2). Catalysed by fumarate hydratase, class I: fumA (AS4_05570); fumarate hydratase, class II: fumC (AS4_20800).
(10) (S)-Malate => Oxaloacetate. (S)-Malate + NAD+ <=> Oxaloacetate + NADH + H+ (R00342, EC 1.1.1.37). Catalysed by malate dehydrogenase: mdh (AS4_05160). Alternatively: (S)-Malate + Quinone <=> Oxaloacetate + Hydroquinone (R00361, EC 1.1.5.4). Catalysed by malate dehydrogenase (quinone): mqo (AS4_19280).

Reaction sequence 2
(1) Oxaloacetate + Propanoyl-CoA <=> 2-Methylcitrate. 2-Methylcitrate + CoA <=> Propanoyl-CoA + Oxaloacetate + H2O (R00931, EC 2.3.3.5). Catalysed by 2-methylcitrate synthase: prpC.
(2) 2-Methylcitrate => 2-Methyl-trans-aconitate. 2-Methylcitrate <=> 2-Methyl-trans-aconitate + H2O (R11263, EC 4.2.1.117). Catalysed by 2-methylcitrate dehydratase (2-methyl-trans-aconitate forming): AS4_07590.
(3) 2-Methyl-trans-aconitate <=> (Z)-But-2-ene-1,2,3-tricarboxylate (R11264, EC 5.3.3.-). Catalysed by 2-methylaconitate isomerase: AS4_09630.
(4) (Z)-But-2-ene-1,2,3-tricarboxylate <=> (2S,3R)-3-Hydroxybutane-1,2,3-tricarboxylate. (2S,3R)-3-Hydroxybutane-1,2,3-tricarboxylate <=> (Z)-But-2-ene-1,2,3-tricarboxylate + H2O (R04425, EC 4.2.1.99). Catalysed by aconitate hydratase 2 / 2-methylisocitrate dehydratase: acnB; aconitate hydratase A / 2-methylisocitrate dehydratase: acnA.
(5) (2S,3R)-3-Hydroxybutane-1,2,3-tricarboxylate <=> Succinate. (2S,3R)-3-Hydroxybutane-1,2,3-tricarboxylate <=> Pyruvate + Succinate (R00409, EC 4.1.3.30). Catalysed by isocitrate/methylisocitrate lyase: aceA (AS4_08910); methylisocitrate lyase: prpB (AS4_20220).
(6) Succinate <=> Fumarate. Reaction R02164 (sdhA, sdhB, sdhC, sdhD), as in step 8 of reaction sequence 1.
(7) Fumarate <=> (S)-Malate. Reaction R01082 (fumA, fumC), as in step 9 of reaction sequence 1.
(8) (S)-Malate => Oxaloacetate. Reaction R00342 (mdh), as in step 10 of reaction sequence 1. Alternatively: Reaction R00361 (mqo), as in step 10 of reaction sequence 1.

Reaction sequence 3
(1) D-Fructose 6-phosphate + D-Glyceraldehyde 3-phosphate <=> D-Erythrose 4-phosphate + D-Xylulose 5-phosphate (R01067, EC 2.2.1.1). Catalysed by transketolase: tkt (AS4_25790).
(2) D-Erythrose 4-phosphate + D-Fructose 6-phosphate <=> Sedoheptulose 7-phosphate + D-Glyceraldehyde 3-phosphate. Sedoheptulose 7-phosphate + D-Glyceraldehyde 3-phosphate <=> D-Erythrose 4-phosphate + D-Fructose 6-phosphate (R08575, EC 2.2.1.2). Catalysed by transaldolase: tal (AS4_24890).
(3) Sedoheptulose 7-phosphate + D-Glyceraldehyde 3-phosphate <=> D-Ribose 5-phosphate + D-Xylulose 5-phosphate (R01641, EC 2.2.1.1). Catalysed by transketolase: tkt.
(4) D-Xylulose 5-phosphate <=> D-Ribulose 5-phosphate. D-Ribulose 5-phosphate <=> D-Xylulose 5-phosphate (R01529, EC 5.1.3.1). Catalysed by ribulose-phosphate 3-epimerase: rpe (AS4_35530).
(5) D-Ribulose 5-phosphate <=> D-Ribose 5-phosphate. D-Ribose 5-phosphate <=> D-Ribulose 5-phosphate (R01056, EC 5.3.1.6). Catalysed by ribose 5-phosphate isomerase A: rpiA (AS4_19960).

Reaction sequence 4
(1) Acetyl-CoA + Oxaloacetate <=> Citrate. Reaction R00351 (gltA, prpC), as in step 1 of reaction sequence 1.
(2) Citrate => cis-Aconitate. Reaction R01325 (acnA, acnB), as in step 2 of reaction sequence 1.
(3) cis-Aconitate => Isocitrate. Reaction R01900 (acnA, acnB), as in step 2 of reaction sequence 1.
(4) Isocitrate => Glyoxylate. Isocitrate <=> Succinate + Glyoxylate (R00479, EC 4.1.3.1). Catalysed by isocitrate/methylisocitrate lyase: aceA.
(5) Acetyl-CoA + Glyoxylate <=> (S)-Malate. (S)-Malate + CoA <=> Acetyl-CoA + H2O + Glyoxylate (R00472, EC 2.3.3.9). Catalysed by malate synthase: glcB (AS4_25020).
(6) (S)-Malate <=> Oxaloacetate. Reaction R00342 (mdh), as in step 10 of reaction sequence 1.

Reaction sequence 5
(1) 3-Phospho-D-glycerate => 3-Phosphonooxypyruvate. 3-Phospho-D-glycerate + NAD+ <=> 3-Phosphonooxypyruvate + NADH + H+ (R01513, EC 1.1.1.95). Catalysed by D-3-phosphoglycerate dehydrogenase / 2-oxoglutarate reductase: serA (AS4_03600).
(2) 3-Phosphonooxypyruvate => O-Phospho-L-serine. O-Phospho-L-serine + 2-Oxoglutarate <=> 3-Phosphonooxypyruvate + L-Glutamate (R04173, EC 2.6.1.52). Catalysed by phosphoserine aminotransferase: serC (AS4_27440).
(3) O-Phospho-L-serine => L-Serine. O-Phospho-L-serine + H2O <=> L-Serine + Orthophosphate (R00582, EC 3.1.3.3). Catalysed by phosphoserine phosphatase: serB (AS4_00980); phosphoserine / homoserine phosphotransferase: thrH (AS4_32760).

Reaction sequence 6
(1) L-Serine => O-Acetyl-L-serine. L-Serine + Acetyl-CoA <=> O-Acetyl-L-serine + CoA (R00586, EC 2.3.1.30). Catalysed by serine O-acetyltransferase: AS4_18280, cysE (AS4_26830).
(2) O-Acetyl-L-serine + Hydrogen sulfide => L-Cysteine. O-Acetyl-L-serine + Hydrogen sulfide <=> L-Cysteine + Acetate (R00897, EC 2.5.1.47). Catalysed by cysteine synthase: cysK (AS4_23280).

Reaction sequence 7
(1) Acetyl-CoA <=> Acetyl phosphate. Acetyl-CoA + Orthophosphate <=> CoA + Acetyl phosphate (R00230, EC 2.3.1.8). Catalysed by phosphate acetyltransferase: pta (AS4_05600).
(2) Acetyl phosphate <=> Acetate. ATP + Acetate <=> ADP + Acetyl phosphate (R00315, EC 2.7.2.1). Catalysed by acetate kinase: ackA (AS4_05610).

Reaction sequence 8 (genes listed for only part of it)
(1) CO2 + D-Ribulose 1,5-bisphosphate => 3-Phospho-D-glycerate. Reaction R00024. No gene is listed for this step.
(2) 3-Phospho-D-glycerate <=> 3-Phospho-D-glyceroyl phosphate. ATP + 3-Phospho-D-glycerate <=> ADP + 3-Phospho-D-glyceroyl phosphate (R01512, EC 2.7.2.3). Catalysed by phosphoglycerate kinase: pgk (AS4_20340).
(3) 3-Phospho-D-glyceroyl phosphate <=> D-Glyceraldehyde 3-phosphate. D-Glyceraldehyde 3-phosphate + Orthophosphate + NAD+ <=> 3-Phospho-D-glyceroyl phosphate + NADH + H+ (R01061, EC 1.2.1.12). Catalysed by glyceraldehyde 3-phosphate dehydrogenase (phosphorylating): gap (AS4_16760), epd (AS4_18070).
(4) D-Glyceraldehyde 3-phosphate <=> Glycerone phosphate (R01015, EC 5.3.1.1). Catalysed by triosephosphate isomerase (TIM): tpiA (AS4_03170).
(5) D-Glyceraldehyde 3-phosphate + Glycerone phosphate <=> D-Fructose 1,6-bisphosphate. D-Fructose 1,6-bisphosphate <=> Glycerone phosphate + D-Glyceraldehyde 3-phosphate (R01068, EC 4.1.2.13). Catalysed by fructose-bisphosphate aldolase, class II: fda (AS4_20360).
(6) D-Fructose 1,6-bisphosphate => D-Fructose 6-phosphate. D-Fructose 1,6-bisphosphate + H2O <=> D-Fructose 6-phosphate + Orthophosphate (R00762, EC 3.1.3.11). Catalysed by fructose-1,6-bisphosphatase I: fbp (AS4_28400).
(7) D-Fructose 6-phosphate + D-Glyceraldehyde 3-phosphate <=> D-Erythrose 4-phosphate + D-Xylulose 5-phosphate. Reaction R01067 (tkt), as in step 1 of reaction sequence 3.
(8) D-Erythrose 4-phosphate + Glycerone phosphate => Sedoheptulose 1,7-bisphosphate. Sedoheptulose 1,7-bisphosphate <=> Glycerone phosphate + D-Erythrose 4-phosphate (R01829, EC 4.1.2.13). Catalysed by fructose-bisphosphate aldolase, class II: fda.
(9) From the product of step 7: D-Erythrose 4-phosphate + D-Fructose 6-phosphate <=> Sedoheptulose 7-phosphate + D-Glyceraldehyde 3-phosphate. Reaction R08575 (tal), as in step 2 of reaction sequence 3.
(10) From the product of step 8: Sedoheptulose 1,7-bisphosphate => Sedoheptulose 7-phosphate. Reaction R01845. No gene is listed for this step.
(11) Sedoheptulose 7-phosphate + D-Glyceraldehyde 3-phosphate <=> D-Ribose 5-phosphate + D-Xylulose 5-phosphate. Reaction R01641 (tkt), as in step 3 of reaction sequence 3.
(12) D-Ribose 5-phosphate <=> D-Ribulose 5-phosphate. Reaction R01056 (rpiA), as in step 5 of reaction sequence 3.
(13) From the product of step 11: D-Xylulose 5-phosphate <=> D-Ribulose 5-phosphate. Reaction R01529 (rpe), as in step 4 of reaction sequence 3.
(14) D-Ribulose 5-phosphate => D-Ribulose 1,5-bisphosphate. Reaction R01523. No gene is listed for this step.

Reaction sequence 9 (genes listed for only part of it)
(1) alpha-D-Glucose => alpha-D-Glucose 6-phosphate. Reaction R01786 or R02189 or R09085. No gene is listed for this step.
(2) alpha-D-Glucose 6-phosphate <=> D-Fructose 6-phosphate (R13199, EC 5.3.1.9). Catalysed by glucose-6-phosphate isomerase: pgi (AS4_42410).
(3) D-Fructose 6-phosphate => D-Fructose 1,6-bisphosphate. Reaction R00756 or R05805. No gene is listed for this step.
(4) D-Fructose 1,6-bisphosphate <=> Glycerone phosphate + D-Glyceraldehyde 3-phosphate. Reaction R01068 (fda), as in step 5 of reaction sequence 8.
(5) Glycerone phosphate <=> D-Glyceraldehyde 3-phosphate. Reaction R01015 (tpiA), as in step 4 of reaction sequence 8.
(6) D-Glyceraldehyde 3-phosphate <=> 3-Phospho-D-glyceroyl phosphate. Reaction R01061 (gap, epd), as in step 3 of reaction sequence 8.
(7) 3-Phospho-D-glyceroyl phosphate <=> 3-Phospho-D-glycerate. Reaction R01512 (pgk), as in step 2 of reaction sequence 8.
(8) 3-Phospho-D-glycerate <=> 2-Phospho-D-glycerate. 2-Phospho-D-glycerate <=> 3-Phospho-D-glycerate (R01518, EC 5.4.2.12). Catalysed by 2,3-bisphosphoglycerate-independent phosphoglycerate mutase: gpmI (AS4_02840).
(9) 2-Phospho-D-glycerate <=> Phosphoenolpyruvate. 2-Phospho-D-glycerate <=> Phosphoenolpyruvate + H2O (R00658, EC 4.2.1.11). Catalysed by enolase 1/2/3: eno (AS4_23520).
(10) Phosphoenolpyruvate => Pyruvate. Reaction R00200. No gene is listed for this step.

Reaction sequence 10 (genes listed for only part of it)
(1) Glycine => L-Serine. 5,10-Methylenetetrahydrofolate + Glycine + H2O <=> Tetrahydrofolate + L-Serine (R00945, EC 2.1.2.1). Catalysed by glycine hydroxymethyltransferase: glyA (AS4_13000).
(2) L-Serine => Hydroxypyruvate. Reaction R00588. No gene is listed for this step.
(3) Hydroxypyruvate => D-Glycerate. D-Glycerate + NAD+ <=> Hydroxypyruvate + NADH + H+ (R01388, EC 1.1.1.29). Catalysed by glycerate dehydrogenase: hprA (AS4_03860).
(4) D-Glycerate => 2-Phospho-D-glycerate. Reaction R08572. No gene is listed for this step.
(5) 2-Phospho-D-glycerate <=> Phosphoenolpyruvate. Reaction R00658 (eno), as in step 9 of reaction sequence 9.
(6) Phosphoenolpyruvate => Oxaloacetate. Orthophosphate + Oxaloacetate <=> H2O + Phosphoenolpyruvate + CO2 (R00345, EC 4.1.1.31). Catalysed by phosphoenolpyruvate carboxylase: ppc (AS4_00450).
(7) Oxaloacetate <=> (S)-Malate. Reaction R00342 (mdh), as in step 10 of reaction sequence 1.
(8) (S)-Malate => L-Malyl-CoA. Reaction R01256. No gene is listed for this step.
(9) L-Malyl-CoA <=> Glyoxylate. Reaction R00473. No gene is listed for this step.
(10) Glyoxylate => Glycine. Reaction R00588. No gene is listed for this step.

Further reactions
* Acetyl-CoA => Malonyl-CoA. ATP + Acetyl-CoA + HCO3- <=> ADP + Orthophosphate + Malonyl-CoA (R00742, EC 6.4.1.2). Catalysed by acetyl-CoA carboxylase, biotin carboxylase subunit: accC (AS4_24130); acetyl-CoA carboxylase carboxyl transferase subunit alpha: accA (AS4_07260); acetyl-CoA carboxylase carboxyl transferase subunit beta: accD (AS4_36660); acetyl-CoA carboxylase biotin carboxyl carrier protein: accB (AS4_24120); acetyl-CoA/propionyl-CoA/long-chain acyl-CoA carboxylase, biotin carboxylase, biotin carboxyl carrier protein: AS4_04720.
* 3-Hydroxypropionyl-CoA => Propenoyl-CoA. 3-Hydroxypropionyl-CoA <=> Propenoyl-CoA + H2O (R03045, EC 4.2.1.17). Catalysed by 3-hydroxyacyl-CoA dehydrogenase / enoyl-CoA hydratase / 3-hydroxybutyryl-CoA epimerase: fadJ (AS4_36740); 3-hydroxyacyl-CoA dehydrogenase / enoyl-CoA hydratase / 3-hydroxybutyryl-CoA epimerase / enoyl-CoA isomerase: fadB (AS4_02680).
* Propanoyl-CoA => (S)-Methylmalonyl-CoA. ATP + Propanoyl-CoA + HCO3- <=> ADP + Orthophosphate + (S)-Methylmalonyl-CoA (R01859, EC 6.4.1.3). Catalysed by acetyl-CoA/propionyl-CoA/long-chain acyl-CoA carboxylase, biotin carboxylase, biotin carboxyl carrier protein: AS4_04720.
* Crotonoyl-CoA <=> (S)-3-Hydroxybutanoyl-CoA. (S)-3-Hydroxybutanoyl-CoA <=> Crotonoyl-CoA + H2O (R03026, EC 4.2.1.17). Catalysed by 3-hydroxyacyl-CoA dehydrogenase / enoyl-CoA hydratase / 3-hydroxybutyryl-CoA epimerase: fadJ; 3-hydroxyacyl-CoA dehydrogenase / enoyl-CoA hydratase / 3-hydroxybutyryl-CoA epimerase / enoyl-CoA isomerase: fadB.
* (S)-3-Hydroxybutanoyl-CoA <=> Acetoacetyl-CoA. (S)-3-Hydroxybutanoyl-CoA + NAD+ <=> Acetoacetyl-CoA + NADH + H+ (R01975, EC 1.1.1.35). Catalysed by 3-hydroxyacyl-CoA dehydrogenase / enoyl-CoA hydratase / 3-hydroxybutyryl-CoA epimerase: fadJ; 3-hydroxyacyl-CoA dehydrogenase / enoyl-CoA hydratase / 3-hydroxybutyryl-CoA epimerase / enoyl-CoA isomerase: fadB.
* Acetoacetyl-CoA <=> Acetyl-CoA. 2 Acetyl-CoA <=> CoA + Acetoacetyl-CoA (R00238, EC 2.3.1.9). Catalysed by acetyl-CoA C-acetyltransferase: AS4_07320, atoB (AS4_16100), AS4_25470, AS4_36750.
* Pyruvate => Phosphoenolpyruvate. ATP + Pyruvate + H2O <=> AMP + Phosphoenolpyruvate + Orthophosphate (R00199, EC 2.7.9.2). Catalysed by pyruvate, water dikinase: ppsA (AS4_26380).
* Hydrogen peroxide => Oxygen. 2 Hydrogen peroxide <=> Oxygen + 2 H2O (R00009, EC 1.11.1.6). Catalysed by catalase: katA (AS4_04230), katA (AS4_14520).
* Glycine => Ammonia. Glycine + Tetrahydrofolate + NAD+ <=> 5,10-Methylenetetrahydrofolate + Ammonia + CO2 + NADH + H+ (R01221, EC 1.4.1.27). Catalysed by dihydrolipoyl dehydrogenase: AS4_05230, lpd, acoD; glycine cleavage system H protein: gcvH (AS4_22650).
* (S)-Malate <=> Pyruvate. (S)-Malate + NAD+ <=> Pyruvate + CO2 + NADH + H+ (R00214, EC 1.1.1.38). Catalysed by malate dehydrogenase (oxaloacetate-decarboxylating): maeA (AS4_41960).
* Acetate => Acetyl-CoA. ATP + Acetate + CoA <=> AMP + Diphosphate + Acetyl-CoA (R00235, EC 6.2.1.1). Catalysed by acetyl-CoA synthetase: AS4_21930, AS4_26200, acs (AS4_42150).
* 10-Formyltetrahydrofolate => 5,10-Methenyltetrahydrofolate. 5,10-Methenyltetrahydrofolate + H2O <=> 10-Formyltetrahydrofolate + H+ (R01655, EC 3.5.4.9). Catalysed by methylenetetrahydrofolate dehydrogenase (NADP+) / methenyltetrahydrofolate cyclohydrolase: folD (AS4_10570).
* 5,10-Methenyltetrahydrofolate => 5,10-Methylenetetrahydrofolate. 5,10-Methylenetetrahydrofolate + NADP+ <=> 5,10-Methenyltetrahydrofolate + NADPH (R01220, EC 1.5.1.5). Catalysed by methylenetetrahydrofolate dehydrogenase (NADP+) / methenyltetrahydrofolate cyclohydrolase: folD.
* 5,10-Methylenetetrahydrofolate => 5-Methyltetrahydrofolate. 5-Methyltetrahydrofolate + NAD+ <=> 5,10-Methylenetetrahydrofolate + NADH + H+ (R07168, EC 1.5.1.54). Catalysed by methylenetetrahydrofolate reductase (NADH): AS4_29480, metF (AS4_30850).
* Propanoyl-CoA => Propenoyl-CoA. Electron-transferring flavoprotein + Propanoyl-CoA <=> Reduced electron-transferring flavoprotein + Propenoyl-CoA (R04432, EC 1.3.8.1). Catalysed by butyryl-CoA dehydrogenase: AS4_21920.
* 3-Oxopropanoate => Acetyl-CoA. 3-Oxopropanoate + CoA + NAD+ <=> Acetyl-CoA + CO2 + NADH + H+ (R00705, EC 1.2.1.18, 1.2.1.27). Catalysed by malonate-semialdehyde dehydrogenase (acetylating) / methylmalonate-semialdehyde dehydrogenase: mmsA (AS4_07960), mmsA (AS4_11540), mmsA (AS4_21950), mmsA (AS4_30130).
* 3-Oxopropanoate => Acetyl-CoA. 3-Oxopropanoate + CoA + NADP+ <=> Acetyl-CoA + CO2 + NADPH + H+ (R00706, EC 1.2.1.18). Catalysed by malonate-semialdehyde dehydrogenase (acetylating) / methylmalonate-semialdehyde dehydrogenase: mmsA.
* (S)-Malate <=> Pyruvate + CO2. (S)-Malate + NADP+ <=> Pyruvate + CO2 + NADPH + H+ (R00216, EC 1.1.1.40). Catalysed by malate dehydrogenase (oxaloacetate-decarboxylating)(NADP+): maeB (AS4_30880).
* Dihydrolipoylprotein => Lipoylprotein. Dihydrolipoylprotein + NAD+ <=> Lipoylprotein + NADH + H+ (R03815, EC 1.8.1.4). Catalysed by dihydrolipoyl dehydrogenase: AS4_05230, lpd, acoD.
* D-Ribose 5-phosphate <=> 5-Phospho-alpha-D-ribose 1-diphosphate. ATP + D-Ribose 5-phosphate <=> AMP + 5-Phospho-alpha-D-ribose 1-diphosphate (R01049, EC 2.7.6.1). Catalysed by ribose-phosphate pyrophosphokinase: AS4_09260, prs (AS4_10340).
* 2-Oxoglutarate <=> L-Glutamate. L-Glutamate + NADP+ + H2O <=> 2-Oxoglutarate + Ammonia + NADPH + H+ (R00248, EC 1.4.1.3). Catalysed by glutamate dehydrogenase (NAD(P)+): gdh (AS4_13810).
* Pyruvate => Acetyl-CoA. Pyruvate + CoA + NAD+ <=> Acetyl-CoA + CO2 + NADH + H+ (R00209, EC 1.2.1.104). Catalysed by pyruvate dehydrogenase E1 component: aceE (AS4_01710); dihydrolipoyl dehydrogenase: AS4_05230, lpd, acoD; pyruvate dehydrogenase E2 component (dihydrolipoyllysine-residue acetyltransferase): aceF (AS4_01720), acoC (AS4_33550).
* Butanoyl-CoA => Crotonoyl-CoA. Butanoyl-CoA + FAD <=> FADH2 + Crotonoyl-CoA (R01175, EC 1.3.8.1). Catalysed by butyryl-CoA dehydrogenase: AS4_21920.
* (S)-3-Hydroxybutanoyl-CoA <=> Acetoacetyl-CoA. (S)-3-Hydroxybutanoyl-CoA + NADP+ <=> Acetoacetyl-CoA + NADPH + H+ (R01976, EC 1.1.1.157). Catalysed by 3-hydroxybutyryl-CoA dehydrogenase: AS4_15350, dcaH (AS4_15910), paaH (AS4_34680).
* 2-Oxoglutarate => Succinyl-CoA. 2-Oxoglutarate + CoA + NAD+ <=> Succinyl-CoA + CO2 + NADH + H+ (R08549, EC 1.2.1.105). Catalysed by 2-oxoglutarate dehydrogenase E1 component: sucA; dihydrolipoyl dehydrogenase: AS4_05230, lpd, acoD; 2-oxoglutarate dehydrogenase E2 component (dihydrolipoamide succinyltransferase): sucB.
* alpha-D-Glucose 6-phosphate <=> beta-D-Fructose 6-phosphate (R02740, EC 5.3.1.9). Catalysed by glucose-6-phosphate isomerase: pgi.
* L-Serine => Ammonia + Pyruvate. L-Serine <=> Pyruvate + Ammonia (R00220, EC 4.3.1.17, 4.3.1.19). Catalysed by threonine dehydratase: ilvA (AS4_19950); L-serine/L-threonine ammonia-lyase: AS4_37260.
* Formaldehyde => Formate. S-Formylglutathione + H2O <=> Formate + Glutathione (R00527, EC 3.1.2.12). Catalysed by S-formylglutathione hydrolase: AS4_35560.
* Formaldehyde => Formate. S-(Hydroxymethyl)glutathione + NAD+ <=> S-Formylglutathione + NADH + H+ (R06983, EC 1.1.1.284). Catalysed by S-(hydroxymethyl)glutathione dehydrogenase / alcohol dehydrogenase: frmA (AS4_21320).

The pathway described above: Carbon metabolism - Acinetobacter guillouiae
KEGG pathway agu01200
Class: Pathway map

Modules complete in this genome
* Serine biosynthesis, glycerate-3P => serine (M00020)
* Cysteine biosynthesis, serine => cysteine (M00021)
* Citrate cycle, first carbon oxidation, oxaloacetate => 2-oxoglutarate (M00010)
* Citrate cycle, second carbon oxidation, 2-oxoglutarate => oxaloacetate (M00011)
* Glyoxylate cycle (M00012)
* PRPP biosynthesis, ribose-5P => PRPP (M00005)
* Pentose phosphate pathway, non-oxidative phase, fructose-6P => ribose-5P (M00007)
* Citrate cycle (TCA cycle, Krebs cycle) (M00009)
* Phosphate acetyltransferase-acetate kinase pathway, acetyl-CoA => acetate (M00579)
* CAM (Crassulacean acid metabolism), dark (M00168)
* Pyruvate oxidation, pyruvate => acetyl-CoA (M00307)
* Methylcitrate cycle (M00982)
